gapfilled_cpd00042_c0 (C-CoMP-STC/GEM-mit1002): Amino sugar and nucleotide sugar metabolism
Organism: an organism or community that the file does not name
11 reactions and 9 genes.
The model file names no subsystems; reactions are grouped by the subsystem or pathway that their identifiers have in BiGG, VMH, KEGG or MetaCyc, so a group may be only a fragment of its pathway.

- H2O + MurNAc 6-phosphate <-> H+ + D-Lactate + N-Acetyl-D-glucosamine 6-phosphate in the cytosol. N-acetylmuramate 6-phosphate hydro-lyase (N-acetyl-D-glucosamine 6-phosphate forming) (EC 4.2.1.126), encoded by 526.
- H2O + N-Acetyl-D-glucosamine 6-phosphate <-> Acetate + D-Glucosamine phosphate in the cytosol. N-Acetyl-D-glucosamine-6-phosphate amidohydrolase (EC 3.5.1.25), encoded by 887.
- D-Glucosamine1-phosphate <-> D-Glucosamine phosphate in the cytosol. D-Glucosamine 1-phosphate 1,6-phosphomutase (EC 5.4.2.10), encoded by 1790.
- ATP + GLUM <-> ADP + H+ + D-Glucosamine phosphate in the cytosol. ATP:D-glucosamine 6-phosphotransferase (EC 2.7.1.1, 2.7.1.8), no gene assigned.
- ATP + N-Acetyl-D-glucosamine <-> ADP + H+ + N-Acetyl-D-glucosamine 6-phosphate in the cytosol. ATP:N-acetyl-D-glucosamine 6-phosphotransferase (EC 2.7.1.59), no gene assigned.
- H2O + Phosphoenolpyruvate + N-Acetyl-D-mannosamine -> Phosphate + Neu5Ac in the cytosol. phosphoenolpyruvate:N-acetyl-D-mannosamine C-(1-carboxyvinyl)transferase (phosphate-hydrolysing, 2-carboxy-2-oxoethyl-forming) (EC 2.5.1.56, 4.1.3.19), encoded by 1045.
- NADP + UDP-MurNAc <-> NADPH + H+ + UDP-N-acetylglucosamine enolpyruvate in the cytosol. UDP-N-acetylmuramate:NADP+ oxidoreductase (EC 1.1.1.158, 1.3.1.98), encoded by 3424.
- H2O + Chitobiose -> 2 N-Acetyl-D-glucosamine in the cytosol. chitobiose N-acetylglucosaminohydrolase (EC 3.2.1.52), encoded by 1578 or 523.
- Acetyl-CoA + D-Glucosamine1-phosphate -> CoA + H+ + N-Acetyl-D-glucosamine1-phosphate in the cytosol. Acetyl-CoA:D-glucosamine-1-phosphate N-acetyltransferase (EC 2.3.1.157), encoded by 3778 and 3778.
- UTP + N-Acetyl-D-glucosamine1-phosphate -> PPi + UDP-N-acetylglucosamine in the cytosol. UTP:N-acetyl-alpha-D-glucosamine-1-phosphate uridylyltransferase (EC 2.7.7.23), encoded by 3778 and 3778.
- UDP-N-acetylglucosamine + Phosphoenolpyruvate -> Phosphate + UDP-N-acetylglucosamine enolpyruvate in the cytosol. Phosphoenolpyruvate:UDP-N-acetyl-D-glucosamine 1-carboxyvinyl-transferase (EC 2.5.1.7), encoded by 820.